A KEGG organism pathway
Organism: Syntrophobacter fumaroxidans (Prokaryotes > Bacteria > Thermodesulfobacteriota > Syntrophobacter) (part 2 of 2)
Derived from the reference map by orthology, which does not show that the pathway is active here.

Further reactions:
Acetyl-CoA <=> 5-Methyl-5,6,7,8-tetrahydromethanopterin. Acetyl-CoA + 5,6,7,8-Tetrahydromethanopterin <=> CoA + 5-Methyl-5,6,7,8-tetrahydromethanopterin + CO (R09096). Catalysed by acetyl-CoA decarbonylase/synthase, CODH/ACS complex subunit delta: Sfum_2567; acetyl-CoA decarbonylase/synthase, CODH/ACS complex subunit gamma: Sfum_2564.
Maleic acid <=> Fumarate (R01087, EC 5.2.1.1). Catalysed by maleate isomerase: Sfum_3580.
(2R)-3-Sulfolactate <=> 3-Sulfopyruvate. (2R)-3-Sulfolactate + NAD+ <=> 3-Sulfopyruvate + NADH + H+ (R07136, EC 1.1.1.37). Catalysed by malate dehydrogenase: Sfum_0460.
D-Glyceraldehyde <=> D-Glycerate. D-Glyceraldehyde + H2O + Oxidized ferredoxin <=> D-Glycerate + H+ + Reduced ferredoxin (R08571, EC 1.2.7.5). Catalysed by aldehyde:ferredoxin oxidoreductase: Sfum_1080, Sfum_1479, Sfum_2287, Sfum_4079.
L-Aspartate <=> 4-Phospho-L-aspartate. ATP + L-Aspartate <=> ADP + 4-Phospho-L-aspartate (R00480, EC 2.7.2.4). Catalysed by aspartate kinase: Sfum_2173.
4-Phospho-L-aspartate <=> L-Aspartate 4-semialdehyde. L-Aspartate 4-semialdehyde + Orthophosphate + NADP+ <=> 4-Phospho-L-aspartate + NADPH + H+ (R02291, EC 1.2.1.11). Catalysed by aspartate-semialdehyde dehydrogenase: Sfum_2990, Sfum_3032.
D-Fructose 6-phosphate <=> D-Fructose 1,6-bisphosphate. ATP + D-Fructose 6-phosphate <=> ADP + D-Fructose 1,6-bisphosphate (R00756, EC 2.7.1.11). Catalysed by 6-phosphofructokinase 1: Sfum_2958; ATP-dependent phosphofructokinase / diphosphate-dependent phosphofructokinase: Sfum_3671.
Adenylyl sulfate <=> 3'-Phosphoadenylyl sulfate. ATP + Adenylyl sulfate <=> ADP + 3'-Phosphoadenylyl sulfate (R00509, EC 2.7.1.25). Catalysed by adenylylsulfate kinase: Sfum_0774, Sfum_2338.
2-Oxo-2,3-dihydrofuran-5-acetate <=> 3-Oxoadipate. 2-Oxo-2,3-dihydrofuran-5-acetate + H2O <=> 3-Oxoadipate (R02991, EC 3.1.1.24). Catalysed by 3-oxoadipate enol-lactonase: Sfum_2974, Sfum_3016.
Benzyl alcohol <=> Benzaldehyde. Benzyl alcohol + NAD+ <=> Benzaldehyde + NADH + H+ (R01763, EC 1.1.1.90). Catalysed by aryl-alcohol dehydrogenase: Sfum_0304.
Hydroxylamine <=> Nitrite. Hydroxylamine + H2O + 4 Ferricytochrome c <=> Nitrite + 4 Ferrocytochrome c + 5 H+ (R10164, EC 1.7.2.6). Catalysed by hydroxylamine dehydrogenase: Sfum_2550.
CO <=> Acetyl-CoA. Acetyl-CoA + Tetrahydrosarcinapterin <=> CoA + 5-Methyl-H4SPT + CO (R10219). Catalysed by acetyl-CoA decarbonylase/synthase, CODH/ACS complex subunit delta: Sfum_2567; acetyl-CoA decarbonylase/synthase, CODH/ACS complex subunit gamma: Sfum_2564.
Nitrite <=> Ammonia. Ammonia + 2 H2O + 6 Ferricytochrome c <=> Nitrite + 6 Ferrocytochrome c + 6 H+ (R05712, EC 1.7.2.2). Catalysed by nitrite reductase (cytochrome c-552): respiratory (Sfum_2398); cytochrome c nitrite reductase small subunit: Sfum_2399.
Nitric oxide <=> Nitrous oxide. 2 Nitric oxide + 2 Ferrocytochrome c + 2 H+ <=> Nitrous oxide + 2 Ferricytochrome c + H2O (R00294, EC 1.7.2.5). Catalysed by nitric oxide reductase subunit B: Sfum_2932.
Acetate <=> Acetyl-CoA. ATP + Acetate + CoA <=> ADP + Acetyl-CoA + Orthophosphate (R00229, EC 6.2.1.13). Catalysed by acetate---CoA ligase (ADP-forming): Sfum_0708, Sfum_1966, Sfum_2466.
Acetylene <=> Ethylene. Acetylene + Reduced ferredoxin + 2 H+ + ATP + H2O <=> Ethylene + Oxidized ferredoxin + ADP + Orthophosphate (R05496, EC 1.18.6.1). Catalysed by nitrogenase molybdenum-iron protein alpha chain: Sfum_1016; nitrogenase iron protein NifH: Sfum_1019; nitrogenase molybdenum-iron protein beta chain: Sfum_1015.
Glycolate <=> Glyoxylate. Glycolate + Oxygen <=> Glyoxylate + Hydrogen peroxide (R00475, EC 1.1.3.15). Catalysed by glycolate dehydrogenase FAD-linked subunit: Sfum_0392, Sfum_0534, Sfum_3899; glycolate dehydrogenase iron-sulfur subunit: Sfum_0393.
Glycolate <=> Glyoxylate. Glycolate + Acceptor <=> Glyoxylate + Reduced acceptor (R00476, EC 1.1.99.14). Catalysed by glycolate dehydrogenase FAD-linked subunit: Sfum_0392, Sfum_0534, Sfum_3899; glycolate dehydrogenase iron-sulfur subunit: Sfum_0393.
Glycolate <=> Glyoxylate. Glycolate + NAD+ <=> Glyoxylate + NADH + H+ (R00717, EC 1.1.1.26). Catalysed by glyoxylate reductase: Sfum_3914.
Pyruvate <=> Phosphoenolpyruvate. ATP + Pyruvate <=> ADP + Phosphoenolpyruvate (R00200, EC 2.7.1.40). Catalysed by pyruvate kinase: Sfum_1475, Sfum_2959.
Phosphonoacetaldehyde <=> Acetaldehyde. Phosphonoacetaldehyde + H2O <=> Acetaldehyde + Orthophosphate (R00747, EC 3.11.1.1). Catalysed by phosphonoacetaldehyde hydrolase: Sfum_1731, Sfum_2896.
Pyruvate <=> Acetyl-CoA. Pyruvate + CoA + NAD+ <=> Acetyl-CoA + CO2 + NADH + H+ (R00209, EC 1.2.1.104). Catalysed by pyruvate dehydrogenase E1 component subunit alpha: Sfum_2648; pyruvate dehydrogenase E1 component subunit beta: Sfum_2647; dihydrolipoyl dehydrogenase: Sfum_2645, Sfum_3549; pyruvate dehydrogenase E2 component (dihydrolipoyllysine-residue acetyltransferase): Sfum_2646.
Succinate semialdehyde <=> Succinate. Succinate semialdehyde + NAD+ + H2O <=> Succinate + NADH + H+ (R00713, EC 1.2.1.16). Catalysed by succinate-semialdehyde dehydrogenase / glutarate-semialdehyde dehydrogenase: Sfum_3073.
Succinate semialdehyde <=> Succinate. Succinate semialdehyde + NADP+ + H2O <=> Succinate + NADPH + H+ (R00714, EC 1.2.1.16, 1.2.1.79). Catalysed by succinate-semialdehyde dehydrogenase / glutarate-semialdehyde dehydrogenase: Sfum_3073.
(S)-3-Hydroxybutanoyl-CoA <=> Acetoacetyl-CoA. (S)-3-Hydroxybutanoyl-CoA + NADP+ <=> Acetoacetyl-CoA + NADPH + H+ (R01976, EC 1.1.1.157). Catalysed by 3-hydroxybutyryl-CoA dehydrogenase: Sfum_3583.
Oxaloacetate <=> Phosphoenolpyruvate. GTP + Oxaloacetate <=> GDP + Phosphoenolpyruvate + CO2 (R00431, EC 4.1.1.32). Catalysed by phosphoenolpyruvate carboxykinase (GTP): Sfum_0901.
Oxaloacetate <=> Phosphoenolpyruvate. ITP + Oxaloacetate <=> IDP + Phosphoenolpyruvate + CO2 (R00726, EC 4.1.1.32). Catalysed by phosphoenolpyruvate carboxykinase (GTP): Sfum_0901.
L-Glutamate <=> L-Glutamine. 2 L-Glutamate + NADP+ <=> L-Glutamine + 2-Oxoglutarate + NADPH + H+ (R00114, EC 1.4.1.13). Catalysed by glutamate synthase (NADPH) large chain: Sfum_1724; glutamate synthase (NADPH) small chain: Sfum_2150.
L-Glutamate <=> 2-Oxoglutarate. L-Glutamate + NAD+ + H2O <=> 2-Oxoglutarate + Ammonia + NADH + H+ (R00243, EC 1.4.1.3). Catalysed by glutamate dehydrogenase (NAD(P)+): Sfum_3244, Sfum_3265.
2-Oxoglutarate <=> Succinyl-CoA. 2-Oxoglutarate + CoA + NAD+ <=> Succinyl-CoA + CO2 + NADH + H+ (R08549, EC 1.2.1.105). Catalysed by 2-oxoglutarate dehydrogenase E1 component: Sfum_3547; dihydrolipoyl dehydrogenase: Sfum_2645, Sfum_3549; 2-oxoglutarate dehydrogenase E2 component (dihydrolipoamide succinyltransferase): Sfum_3548.
4-Aminobutanoate <=> Succinate semialdehyde. 4-Aminobutanoate + 2-Oxoglutarate <=> Succinate semialdehyde + L-Glutamate (R01648, EC 2.6.1.19). Catalysed by 4-aminobutyrate aminotransferase: Sfum_2649; 4-aminobutyrate aminotransferase / (S)-3-amino-2-methylpropionate transaminase / 5-aminovalerate transaminase: Sfum_2925.
L-Glutamate <=> L-Glutamyl-tRNA(Glu). tRNA(Glu) + L-Glutamate + ATP <=> L-Glutamyl-tRNA(Glu) + Diphosphate + AMP (R05578, EC 6.1.1.17). Catalysed by glutamyl-tRNA synthetase: Sfum_1366.
L-Glutamyl-tRNA(Glu) <=> (S)-4-Amino-5-oxopentanoate. L-Glutamyl-tRNA(Glu) + NADPH + H+ <=> (S)-4-Amino-5-oxopentanoate + tRNA(Glu) + NADP+ (R04109, EC 1.2.1.70). Catalysed by glutamyl-tRNA reductase: Sfum_1590.
(S)-4-Amino-5-oxopentanoate <=> 5-Aminolevulinate. 5-Aminolevulinate <=> (S)-4-Amino-5-oxopentanoate (R02272, EC 5.4.3.8). Catalysed by glutamate-1-semialdehyde 2,1-aminomutase: Sfum_1608.
5-Aminolevulinate <=> Porphobilinogen. 2 5-Aminolevulinate <=> Porphobilinogen + 2 H2O (R00036, EC 4.2.1.24). Catalysed by porphobilinogen synthase: Sfum_3057.
Porphobilinogen <=> Hydroxymethylbilane. 4 Porphobilinogen + H2O <=> Hydroxymethylbilane + 4 Ammonia (R00084, EC 2.5.1.61). Catalysed by hydroxymethylbilane synthase: Sfum_3202.
Hydroxymethylbilane <=> Uroporphyrinogen III. Hydroxymethylbilane <=> Uroporphyrinogen III + H2O (R03165, EC 4.2.1.75). Catalysed by uroporphyrinogen III methyltransferase / synthase: Sfum_3201.
Uroporphyrinogen III <=> Precorrin 2. 2 S-Adenosyl-L-methionine + Uroporphyrinogen III <=> 2 S-Adenosyl-L-homocysteine + Precorrin 2 (R03194, EC 2.1.1.107). Catalysed by uroporphyrinogen III methyltransferase / synthase: Sfum_3201.
3-Phospho-D-glycerate <=> 3-Phosphonooxypyruvate. 3-Phospho-D-glycerate + NAD+ <=> 3-Phosphonooxypyruvate + NADH + H+ (R01513, EC 1.1.1.95). Catalysed by D-3-phosphoglycerate dehydrogenase / 2-oxoglutarate reductase: Sfum_3136, Sfum_3649.
D-Glyceraldehyde 3-phosphate <=> 3-Phospho-D-glycerate. D-Glyceraldehyde 3-phosphate + NADP+ + H2O <=> 3-Phospho-D-glycerate + NADPH + H+ (R01058, EC 1.2.1.9). Catalysed by glyceraldehyde-3-phosphate dehydrogenase (NADP+): Sfum_1087.
Glycerone phosphate <=> Methylglyoxal. Glycerone phosphate <=> Methylglyoxal + Orthophosphate (R01016, EC 4.2.3.3). Catalysed by methylglyoxal synthase: Sfum_2894.
D-Fructose 6-phosphate <=> D-Fructose 1,6-bisphosphate. Diphosphate + D-Fructose 6-phosphate <=> Orthophosphate + D-Fructose 1,6-bisphosphate (R00764, EC 2.7.1.90). Catalysed by diphosphate-dependent phosphofructokinase: Sfum_3375; ATP-dependent phosphofructokinase / diphosphate-dependent phosphofructokinase: Sfum_3671.
D-Ribose 5-phosphate <=> 5-Phospho-alpha-D-ribose 1-diphosphate. ATP + D-Ribose 5-phosphate <=> AMP + 5-Phospho-alpha-D-ribose 1-diphosphate (R01049, EC 2.7.6.1). Catalysed by ribose-phosphate pyrophosphokinase: Sfum_1208, Sfum_3652.
Glutaconyl-1-CoA <=> Crotonoyl-CoA. Glutaconyl-1-CoA <=> Crotonoyl-CoA + CO2 (R03028, EC 1.3.8.6, 7.2.4.5). Catalysed by carboxybiotin decarboxylase: Sfum_3585.
L-Serine <=> O-Acetyl-L-serine. L-Serine + Acetyl-CoA <=> O-Acetyl-L-serine + CoA (R00586, EC 2.3.1.30). Catalysed by serine O-acetyltransferase: Sfum_2682.
Hydrogen sulfide + O-Acetyl-L-serine <=> Acetate + L-Cysteine. O-Acetyl-L-serine + Hydrogen sulfide <=> L-Cysteine + Acetate (R00897, EC 2.5.1.47). Catalysed by cysteine synthase: Sfum_2681.
L-Serine <=> 5,10-Methylenetetrahydromethanopterin. L-Serine + 5,6,7,8-Tetrahydromethanopterin <=> 5,10-Methylenetetrahydromethanopterin + Glycine + H2O (R09099, EC 2.1.2.1). Catalysed by glycine hydroxymethyltransferase: Sfum_1377.
2-Phospho-D-glycerate <=> 3-Phospho-D-glycerate (R01518, EC 5.4.2.11, 5.4.2.12). Catalysed by 2,3-bisphosphoglycerate-dependent phosphoglycerate mutase: Sfum_1477; 2,3-bisphosphoglycerate-independent phosphoglycerate mutase: Sfum_2410; 2,3-bisphosphoglycerate-independent phosphoglycerate mutase: Sfum_1217.
alpha-D-Glucose 6-phosphate <=> beta-D-Fructose 6-phosphate (R02740, EC 5.3.1.9). Catalysed by glucose-6-phosphate isomerase: Sfum_1952, Sfum_3591.
4-Hydroxybenzoate <=> Phenol. 4-Hydroxybenzoate <=> Phenol + CO2 (R01238, EC 4.1.1.61). Catalysed by flavin prenyltransferase: Sfum_3084.
Formate <=> CO2. Formate + NAD+ <=> H+ + CO2 + NADH (R00519, EC 1.17.1.9). Catalysed by formate dehydrogenase major subunit: Sfum_0035, Sfum_0036, Sfum_1273, Sfum_1274, Sfum_2706, Sfum_3509, Sfum_3510; formate dehydrogenase iron-sulfur subunit: Sfum_0037, Sfum_1275, Sfum_3511.
Formate <=> CO2. Formate + Coenzyme F420 <=> CO2 + Reduced coenzyme F420 (R10797, EC 1.17.98.3). Catalysed by formate dehydrogenase (coenzyme F420) beta subunit: Sfum_0822, Sfum_1972.
Formylmethanofuran <=> Formate. Formylmethanofuran + H2O <=> Formate + Methanofuran (R08060, EC 1.2.7.12). Catalysed by formylmethanofuran dehydrogenase subunit E: Sfum_0032.
Coenzyme F420 <=> Reduced coenzyme F420. Coenzyme F420 + Hydrogen <=> Reduced coenzyme F420 (R03025, EC 1.12.98.1). Catalysed by coenzyme F420 hydrogenase subunit delta: Sfum_2220, Sfum_3530.
L-Aspartate 4-semialdehyde <=> (2S,4S)-4-Hydroxy-2,3,4,5-tetrahydrodipicolinate. L-Aspartate 4-semialdehyde + Pyruvate <=> (2S,4S)-4-Hydroxy-2,3,4,5-tetrahydrodipicolinate + H2O (R10147, EC 4.3.3.7). Catalysed by 4-hydroxy-tetrahydrodipicolinate synthase: Sfum_0056.
3-Oxopimeloyl-CoA <=> Glutaryl-CoA. 3-Oxopimeloyl-CoA + CoA <=> Glutaryl-CoA + Acetyl-CoA (R05586, EC 2.3.1.16). Catalysed by acetyl-CoA acyltransferase: Sfum_1403.
Xanthine <=> Urate. Xanthine + NAD+ + H2O <=> Urate + NADH + H+ (R02103, EC 1.17.1.4). Catalysed by xanthine dehydrogenase YagR molybdenum-binding subunit: Sfum_2510; xanthine dehydrogenase YagS FAD-binding subunit: Sfum_2511; xanthine dehydrogenase YagT iron-sulfur-binding subunit: Sfum_2509.
Ammonia <=> L-Glutamine. ATP + L-Glutamate + Ammonia <=> ADP + Orthophosphate + L-Glutamine (R00253, EC 6.3.1.2). Catalysed by glutamine synthetase: Sfum_0576.
Acrylic acid <=> Propenoyl-CoA. Acetyl-CoA + Acrylic acid <=> Acetate + Propenoyl-CoA (R05509, EC 2.8.3.12). Catalysed by glutaconate CoA-transferase, subunit A: Sfum_0810, Sfum_0811, Sfum_1134; glutaconate CoA-transferase, subunit B: Sfum_0809, Sfum_1132.
3'-Phosphoadenylyl sulfate <=> Adenylyl sulfate. 3'-Phosphoadenylyl sulfate + H2O <=> Adenylyl sulfate + Orthophosphate (R00508, EC 3.1.3.7). Catalysed by 3'(2'), 5'-bisphosphate nucleotidase: Sfum_1246; bifunctional oligoribonuclease and PAP phosphatase NrnA: Sfum_1231.
Anthranilate <=> Anthraniloyl-CoA. ATP + Anthranilate + CoA <=> AMP + Diphosphate + Anthraniloyl-CoA (R00982, EC 6.2.1.32). Catalysed by 2-aminobenzoate-CoA ligase: Sfum_2077.
Nitrogen <=> Ammonia. 16 ATP + Nitrogen + 8 Reduced ferredoxin + 8 H+ + 16 H2O <=> 16 Orthophosphate + 16 ADP + 8 Oxidized ferredoxin + 2 Ammonia + Hydrogen (R05185, EC 1.18.6.1). Catalysed by nitrogenase molybdenum-iron protein alpha chain: Sfum_1016; nitrogenase iron protein NifH: Sfum_1019; nitrogenase molybdenum-iron protein beta chain: Sfum_1015.
Thiosulfate <=> Hydrogen sulfide. Thiosulfate + Menaquinol <=> Sulfite + Hydrogen sulfide + Menaquinone (R10149, EC 1.8.5.5). Catalysed by thiosulfate reductase / polysulfide reductase chain A: Sfum_1318, Sfum_3287.
Carbamoyl phosphate <=> Ammonia + CO2. ATP + Ammonia + HCO3- <=> ADP + Carbamoyl phosphate + H2O (R00150, EC 2.7.2.2). Catalysed by carbamate kinase: Sfum_0047.
UDP-glucose <=> UDP-glucuronate. UDP-glucose + H2O + 2 NAD+ <=> UDP-glucuronate + 2 NADH + 2 H+ (R00286, EC 1.1.1.22). Catalysed by UDPglucose 6-dehydrogenase: Sfum_3370.
Trithionate <=> HSO3-. Trithionate + HO- + NAD+ + 2 H2O <=> 3 HSO3- + NADH + H+ (R00295, EC 1.8.1.22). Catalysed by dissimilatory sulfite reductase alpha subunit: Sfum_4042; dissimilatory sulfite reductase beta subunit: Sfum_4043.
Ethanol <=> Acetaldehyde. Ethanol + NAD+ <=> Acetaldehyde + NADH + H+ (R00754, EC 1.1.1.1). Catalysed by alcohol dehydrogenase, propanol-preferring: Sfum_0829.
D-Fructose 1-phosphate <=> Glycerone phosphate. D-Fructose 1-phosphate <=> Glycerone phosphate + D-Glyceraldehyde (R02568, EC 4.1.2.13). Catalysed by fructose-bisphosphate aldolase, class II: Sfum_1469, Sfum_2461; fructose-bisphosphate aldolase, class I: Sfum_3085.
beta-D-Glucose <=> beta-D-Glucose 6-phosphate. ATP + beta-D-Glucose <=> ADP + beta-D-Glucose 6-phosphate (R01600, EC 2.7.1.2). Catalysed by glucokinase: Sfum_1913, Sfum_1953.
alpha-D-Glucose <=> alpha-D-Glucose 6-phosphate. ATP + alpha-D-Glucose <=> ADP + alpha-D-Glucose 6-phosphate (R01786, EC 2.7.1.2). Catalysed by glucokinase: Sfum_1913, Sfum_1953.
D-Glucose 1-phosphate <=> alpha-D-Glucose 6-phosphate (R00959, EC 5.4.2.2). Catalysed by phosphoglucomutase: Sfum_0744; phosphomannomutase / phosphoglucomutase: Sfum_0481.
Benzoyl phosphate <=> Benzoate. Benzoyl phosphate + H2O <=> Benzoate + Orthophosphate (R01421, EC 3.6.1.7). Catalysed by acylphosphatase: Sfum_1427.
O-Phospho-L-homoserine <=> L-Threonine. O-Phospho-L-homoserine + H2O <=> L-Threonine + Orthophosphate (R01466, EC 4.2.3.1). Catalysed by threonine synthase: Sfum_1930.
L-Threonine <=> Glycine. L-Threonine <=> Glycine + Acetaldehyde (R00751, EC 4.1.2.48). Catalysed by threonine aldolase: Sfum_0699.
L-Homoserine <=> L-Aspartate 4-semialdehyde. L-Homoserine + NAD+ <=> L-Aspartate 4-semialdehyde + NADH + H+ (R01773, EC 1.1.1.3). Catalysed by homoserine dehydrogenase: Sfum_1218.
L-Homoserine <=> L-Aspartate 4-semialdehyde. L-Homoserine + NADP+ <=> L-Aspartate 4-semialdehyde + NADPH + H+ (R01775, EC 1.1.1.3). Catalysed by homoserine dehydrogenase: Sfum_1218.
LL-2,6-Diaminoheptanedioate <=> meso-2,6-Diaminoheptanedioate (R02735, EC 5.1.1.7). Catalysed by diaminopimelate epimerase: Sfum_0057.
meso-2,6-Diaminoheptanedioate <=> L-Lysine. meso-2,6-Diaminoheptanedioate <=> L-Lysine + CO2 (R00451, EC 4.1.1.20). Catalysed by diaminopimelate decarboxylase: Sfum_0058.
L-Fuculose 1-phosphate <=> (S)-Lactaldehyde + Glycerone phosphate. L-Fuculose 1-phosphate <=> Glycerone phosphate + (S)-Lactaldehyde (R02262, EC 4.1.2.17). Catalysed by L-fuculose-phosphate aldolase: Sfum_2465.
2-Carboxy-2,5-dihydro-5-oxofuran-2-acetate <=> 2-Oxo-2,3-dihydrofuran-5-acetate. 2-Carboxy-2,5-dihydro-5-oxofuran-2-acetate <=> 2-Oxo-2,3-dihydrofuran-5-acetate + CO2 (R03470, EC 4.1.1.44). Catalysed by 4-carboxymuconolactone decarboxylase: Sfum_2098.
D-Allose 6-phosphate <=> D-Allulose 6-phosphate (R09030, EC 5.3.1.6). Catalysed by ribose 5-phosphate isomerase B: Sfum_0934, Sfum_1376.
7-Methyl-3-oxo-6-octenoyl-CoA <=> 5-Methylhex-4-enoyl-CoA + Acetyl-CoA. 7-Methyl-3-oxo-6-octenoyl-CoA + CoA <=> 5-Methylhex-4-enoyl-CoA + Acetyl-CoA (R08091, EC 2.3.1.16). Catalysed by acetyl-CoA acyltransferase: Sfum_1403.
5-Methyl-3-oxo-4-hexenoyl-CoA <=> 3-Methylcrotonyl-CoA. 5-Methyl-3-oxo-4-hexenoyl-CoA + CoA <=> 3-Methylcrotonyl-CoA + Acetyl-CoA (R08095, EC 2.3.1.16). Catalysed by acetyl-CoA acyltransferase: Sfum_1403.
4-Hydroxyphenylglyoxylate <=> 4-Hydroxybenzaldehyde. 4-Hydroxyphenylglyoxylate <=> 4-Hydroxybenzaldehyde + CO2 (R02672, EC 4.1.1.7). Catalysed by benzoylformate decarboxylase: Sfum_1851.
2-Aminoethylphosphonate <=> Phosphonoacetaldehyde. 2-Aminoethylphosphonate + Pyruvate <=> Phosphonoacetaldehyde + L-Alanine (R04152, EC 2.6.1.37). Catalysed by 2-aminoethylphosphonate-pyruvate transaminase: Sfum_2895.
O-Phospho-L-serine <=> 3-Phosphonooxypyruvate. O-Phospho-L-serine + 2-Oxoglutarate <=> 3-Phosphonooxypyruvate + L-Glutamate (R04173, EC 2.6.1.52). Catalysed by phosphoserine aminotransferase: Sfum_2083.
2,3,4,5-Tetrahydrodipicolinate <=> (2S,4S)-4-Hydroxy-2,3,4,5-tetrahydrodipicolinate. 2,3,4,5-Tetrahydrodipicolinate + NAD+ + H2O <=> (2S,4S)-4-Hydroxy-2,3,4,5-tetrahydrodipicolinate + NADH + H+ (R04198, EC 1.17.1.8). Catalysed by 4-hydroxy-tetrahydrodipicolinate reductase: Sfum_0055.
2,3,4,5-Tetrahydrodipicolinate <=> (2S,4S)-4-Hydroxy-2,3,4,5-tetrahydrodipicolinate. 2,3,4,5-Tetrahydrodipicolinate + NADP+ + H2O <=> (2S,4S)-4-Hydroxy-2,3,4,5-tetrahydrodipicolinate + NADPH + H+ (R04199, EC 1.17.1.8). Catalysed by 4-hydroxy-tetrahydrodipicolinate reductase: Sfum_0055.
N-Succinyl-LL-2,6-diaminoheptanedioate <=> N-Succinyl-2-L-amino-6-oxoheptanedioate. N-Succinyl-LL-2,6-diaminoheptanedioate + 2-Oxoglutarate <=> N-Succinyl-2-L-amino-6-oxoheptanedioate + L-Glutamate (R04475, EC 2.6.1.17). Catalysed by acetylornithine/N-succinyldiaminopimelate aminotransferase: Sfum_0063.
trans-3-Chloro-2-propene-1-ol <=> trans-3-Chloroallyl aldehyde. trans-3-Chloro-2-propene-1-ol + NAD+ <=> trans-3-Chloroallyl aldehyde + NADH + H+ (R05233, EC 1.1.1.1). Catalysed by alcohol dehydrogenase, propanol-preferring: Sfum_0829.
cis-3-Chloro-2-propene-1-ol <=> cis-3-Chloroallyl aldehyde. cis-3-Chloro-2-propene-1-ol + NAD+ <=> cis-3-Chloroallyl aldehyde + NADH + H+ (R05234, EC 1.1.1.1). Catalysed by alcohol dehydrogenase, propanol-preferring: Sfum_0829.
Benzoylacetyl-CoA <=> Benzoyl-CoA. Benzoylacetyl-CoA + CoA <=> Benzoyl-CoA + Acetyl-CoA (R05506, EC 2.3.1.16). Catalysed by acetyl-CoA acyltransferase: Sfum_1403.
Lactoyl-CoA <=> (S)-Lactate. Lactoyl-CoA + Acetate <=> (S)-Lactate + Acetyl-CoA (R05508, EC 2.8.3.1). Catalysed by propionate CoA-transferase: Sfum_1163, Sfum_3933.
N-Cyclohexylformamide <=> Cyclohexyl isocyanide. N-Cyclohexylformamide <=> Cyclohexyl isocyanide + H2O (R05771, EC 4.2.1.103). Catalysed by cyclohexyl-isocyanide hydratase: Sfum_2623.
1-Hydroxymethylnaphthalene <=> 1-Naphthaldehyde. 1-Hydroxymethylnaphthalene + NAD+ <=> 1-Naphthaldehyde + NADH + H+ (R06917, EC 1.1.1.1). Catalysed by alcohol dehydrogenase, propanol-preferring: Sfum_0829.
(2-Naphthyl)methanol <=> 2-Naphthaldehyde. (2-Naphthyl)methanol + NAD+ <=> 2-Naphthaldehyde + NADH + H+ (R06927, EC 1.1.1.1). Catalysed by alcohol dehydrogenase, propanol-preferring: Sfum_0829.
Phenylacetonitrile <=> Phenylacetic acid. Phenylacetonitrile + 2 H2O <=> Phenylacetic acid + Ammonia (R07855, EC 3.5.5.1). Catalysed by nitrilase: Sfum_2312.
alpha-Oxo-benzeneacetic acid <=> Benzaldehyde. alpha-Oxo-benzeneacetic acid <=> Benzaldehyde + CO2 (R01764, EC 4.1.1.7). Catalysed by benzoylformate decarboxylase: Sfum_1851.
3-Hydroxy-5-oxohexanoate <=> 3-Hydroxy-5-oxohexanoyl-CoA. 3-Hydroxy-5-oxohexanoate + Acetyl-CoA <=> 3-Hydroxy-5-oxohexanoyl-CoA + Acetate (R07832, EC 2.8.3.8). Catalysed by acetate CoA/acetoacetate CoA-transferase beta subunit: Sfum_2291.
Benzonitrile <=> Benzoate. Benzonitrile + 2 H2O <=> Benzoate + Ammonia (R05591, EC 3.5.5.1). Catalysed by nitrilase: Sfum_2312.
2,4-Diamino-6-nitrotoluene <=> 2,4-Diamino-6-hydroxylaminotoluene (R08034, EC 1.2.7.1, 1.2.7.4). Catalysed by pyruvate ferredoxin oxidoreductase alpha subunit: Sfum_0115, Sfum_2794; pyruvate ferredoxin oxidoreductase beta subunit: Sfum_0114, Sfum_2795; pyruvate ferredoxin oxidoreductase delta subunit: Sfum_0544, Sfum_2793; pyruvate ferredoxin oxidoreductase gamma subunit: Sfum_0543, Sfum_2792; anaerobic carbon-monoxide dehydrogenase iron sulfur subunit: Sfum_2874; anaerobic carbon-monoxide dehydrogenase catalytic subunit: Sfum_2566, Sfum_2875.
2,4-Diamino-6-hydroxylaminotoluene <=> 2,4,6-Triaminotoluene (R08035, EC 1.8.1.22). Catalysed by dissimilatory sulfite reductase alpha subunit: Sfum_4042; dissimilatory sulfite reductase beta subunit: Sfum_4043.
3,24-Dioxocholest-4-en-26-oyl-CoA <=> 3-Oxochol-4-en-24-oyl-CoA. 3,24-Dioxocholest-4-en-26-oyl-CoA + CoA <=> 3-Oxochol-4-en-24-oyl-CoA + Propanoyl-CoA (R13467, EC 2.3.1.16). Catalysed by acetyl-CoA acyltransferase: Sfum_1403.
3,22-Dioxochol-4-en-24-oyl-CoA <=> 3-Oxopregnene-20-carboxyl-CoA. 3,22-Dioxochol-4-en-24-oyl-CoA + CoA <=> 3-Oxopregnene-20-carboxyl-CoA + Acetyl-CoA (R13471, EC 2.3.1.16). Catalysed by acetyl-CoA acyltransferase: Sfum_1403.
3-[(3aS,4S,5R,7aS)-5-Hydroxy-7a-methyl-1-oxooctahydro-1H-inden-4-yl]-3-oxopropanoyl-CoA <=> (3aS,4S,5R,7aS)-5-Hydroxy-7a-methyl-1-oxooctahydro-1H-indene-4-carboxyl-CoA + Acetyl-CoA. 3-[(3aS,4S,5R,7aS)-5-Hydroxy-7a-methyl-1-oxooctahydro-1H-inden-4-yl]-3-oxopropanoyl-CoA + CoA <=> (3aS,4S,5R,7aS)-5-Hydroxy-7a-methyl-1-oxooctahydro-1H-indene-4-carboxyl-CoA + Acetyl-CoA (R13479, EC 2.3.1.16). Catalysed by acetyl-CoA acyltransferase: Sfum_1403.
9-Carboxy-6-methyl-3,7-dioxononanoyl-CoA <=> 7-Carboxy-4-methyl-5-oxoheptanoyl-CoA. 9-Carboxy-6-methyl-3,7-dioxononanoyl-CoA + CoA <=> 7-Carboxy-4-methyl-5-oxoheptanoyl-CoA + Acetyl-CoA (R13483, EC 2.3.1.16). Catalysed by acetyl-CoA acyltransferase: Sfum_1403.

This pathway is Microbial metabolism in diverse environments - Syntrophobacter fumaroxidans.
KEGG pathway sfu01120

Modules complete in this genome:
Pentose phosphate pathway, non-oxidative phase, fructose-6P => ribose-5P (M00007)
Phosphate acetyltransferase-acetate kinase pathway, acetyl-CoA => acetate (M00579)
Dissimilatory sulfate reduction, sulfate => H2S (M00596)
CAM (Crassulacean acid metabolism), light (M00169)
Nitrogen fixation, nitrogen => ammonia (M00175)
